KBase model GCF_001642655.1: Thiamine metabolism
Organism: Clostridium tyrobutyricum
7 reactions and 6 genes.
The model file names no subsystems; reactions are grouped by the subsystem or pathway that their identifiers have in BiGG, VMH, KEGG or MetaCyc, so a group may be only a fragment of its pathway.

- ATP + Toxopyrimidine <=> ADP + H+ + 4-Amino-5-phosphomethyl-2-methylpyrimidine in the cytosol. ATP:4-amino-5-hydroxymethyl-2-methylpyrimidine 5-phosphotransferase (EC 2.7.1.49), encoded by thiD [CTK_RS04065].
- ATP + H+ + 4-Amino-5-phosphomethyl-2-methylpyrimidine <=> ADP + 4-Amino-2-methyl-5-diphosphomethylpyrimidine in the cytosol. ATP:4-amino-2-methyl-5-phosphomethylpyrimidine phosphotransferase (EC 2.7.4.7), encoded by thiD [CTK_RS04065].
- 4-Methyl-5--2-phosphoethyl-thiazole + 4-Amino-2-methyl-5-diphosphomethylpyrimidine <=> PPi + Thiamine phosphate in the cytosol. 2-methyl-4-amino-5-hydroxymethylpyrimidine-diphosphate:4-methyl-5-(2-phosphoethyl)-thiazole 2-methyl-4-aminopyridine-5-methenyltransferase (EC 2.5.1.3), encoded by CTK_RS05965 and thiE [CTK_RS04055].
- ATP + H+ + Thiamine phosphate => ADP + TPP in the cytosol. ATP:thiamin-phosphate phosphotransferase (EC 2.7.4.16), no gene assigned.
- ATP + Thiamin <=> AMP + TPP + H+ in the cytosol. ATP:thiamine diphosphotransferase (EC 2.7.6.2), encoded by CTK_RS08805.
- Pyruvate + H+ + Glyceraldehyde3-phosphate => CO2 + 1-deoxy-D-xylulose5-phosphate in the cytosol. 1-Deoxy-D-xylulose-5-phosphate pyruvate-lyase (carboxylating) (EC 2.2.1.7), encoded by dxs [CTK_RS09375].
- ATP + 4-Methyl-5--2-hydroxyethyl-thiazole <=> ADP + H+ + 4-Methyl-5--2-phosphoethyl-thiazole in the cytosol. ATP:4-methyl-5-(2-hydroxyethyl)-thiazole 2-phosphotransferase (EC 2.7.1.50), encoded by thiM [CTK_RS04060].

Genes: CTK_RS05965, thiE, thiD, CTK_RS08805, dxs, thiM